P3_C5 (Mvgnu/glyclact): Membrane bioenergetics
Organism: an organism or community that the file does not name
6 reactions and 18 genes.
The model file names no subsystems; reactions are grouped by the subsystem or pathway that their identifiers have in BiGG, VMH, KEGG or MetaCyc, so a group may be only a fragment of its pathway.

1. FMN reductase  NADPH dependent (FMNRy)
   FMN C17H19N4O9P + H+ + NADPH -> Flavin mononucleotide reduced C17H21N4O9P + NADP+  (cytosol)
   Genes: BDJHCADA_05280

2. Heme O synthase (HEMEOS_1), EC 2.5.1.-
   Farnesyl diphosphate + H2O + Protoheme -> Heme O C49H56FeN4O5 + Diphosphate  (cytosol)
   Genes: BDJHCADA_04768

3. Menaquinol oxidase  71 protons (CYTB_B2)
   2 H+ [cytosol] + Menaquinol 7 [cytosol] + 0.5 O2 [cytosol] -> H2O [cytosol] + 2 H+ [extracellular space] + Menaquinone 7 [cytosol]
   Genes: BDJHCADA_05199 or (BDJHCADA_00415 and BDJHCADA_03920) or (BDJHCADA_00843 and BDJHCADA_00844) or (BDJHCADA_00845 and BDJHCADA_00846)

4. NADH dehydrogenase  Menaquinone 7  no proton (NADH4)
   H+ + Menaquinone 7 + NADH -> Menaquinol 7 + NAD+  (cytosol)
   Genes: BDJHCADA_02260 or BDJHCADA_04788 or BDJHCADA_04796 or BDJHCADA_05224

5. Menauinol oxidase  72 protons (CYTB_B3)
   4 H+ [cytosol] + Menaquinol 7 [cytosol] + 0.5 O2 [cytosol] -> H2O [cytosol] + 4 H+ [extracellular space] + Menaquinone 7 [cytosol]
   Genes: BDJHCADA_06303 and BDJHCADA_06304 and BDJHCADA_06305 and BDJHCADA_06306

6. Nitrate reductase (NTR3B)
   2 H+ [cytosol] + Menaquinol 7 [cytosol] + Nitrate [cytosol] -> H2O [cytosol] + 2 H+ [extracellular space] + Menaquinone 7 [cytosol] + Nitrite [cytosol]
   Genes: BDJHCADA_04688